One subsystem of 196620.5 (emmamglass/PATHGENN), a genome-scale metabolic model of Staphylococcus aureus subsp. aureus MW2: 24 reactions and 26 genes.
The model file names no subsystems; reactions are grouped by the subsystem or pathway that their identifiers have in BiGG, VMH, KEGG or MetaCyc, so a group may be only a fragment of its pathway.
Identifiers like sau:SA0487 are KEGG genes, often of other species, which seem to stand in for this genome's matching genes.

reaction | equation | compartment | EC | gene rule | PMID
Serine Acetyltransferase | L-Serine + Acetyl-CoA <-> O-Acetyl-L-serine + CoA | cytosol | 2.3.1.30 | sau:SA0487 or cnr:EB819_08515 or mem:Memar_0453 | -
Cysteine Synthase | H2S + O-Acetyl-L-serine -> Acetate + L-Cysteine | cytosol | 2.5.1.47, 2.5.1.65 | carc:NY10_1407 or sau:SA0471 or sesp:BN6_39490 | -
O-Acetyl-L-Homoserine Succinate-Lyase (Adding Cysteine) | O-Acetyl-L-homoserine + L-Cysteine -> Acetate + H+ + Cystathionine | cytosol | 2.5.1.48 | sam:MW0335 | -
O-Succinylhomoserine (Thiol)-Lyase | L-Cysteine + O-Succinyl-L-homoserine -> (2R)-2-azaniumyl-4-{[(2R)-2-azaniumyl-2-carboxylatoethyl]sulfanyl}butanoate + Succinate + H+ | cytosol | 2.5.1.48, 4.2.99.9 | sam:MW0335 | -
Beta-cystathionase | H2O + (2R)-2-azaniumyl-4-{[(2R)-2-azaniumyl-2-carboxylatoethyl]sulfanyl}butanoate -> NH3 + Pyruvate + Homocysteine | cytosol | 4.4.1.8 | fia:NA23_01565 or sau:SA0346 | -
L-Cystine L-Cysteine-Lyase (Deaminating) | L-Cystine + H2O <-> Thiocysteine + NH3 + Pyruvate | cytosol | 4.4.1.1, 4.4.1.8 | sam:MW0415 or fia:NA23_01565 or sau:SA0346 | -
5-Methyltetrahydrofolate:L-homocysteine S-methyltransferase | Homocysteine + 5-Methyltetrahydrofolate <-> L-Methionine + Tetrahydrofolate | cytosol | 2.1.1.13 | daa:AKL17_2636 or sagr:SAIL_20510 | -
L-methionine:oxidized-thioredoxin S-oxidoreductase | L-Methionine + H2O + trdox <-> L-Methionine S-oxide + trdrd | cytosol | 1.8.4.13, 1.8.4.14 | sam:MW1661 | -
2-keto-4-methylthiobutyrate transamination | 4-methylthio 2-oxobutyrate + L-Glutamate <-> 2-Oxoglutarate + L-Methionine | cytosol | 2.6.1.5, 2.6.1.57 | suz:MS7_2567 or mdv:C5Q96_00430 | -
L-Cysteate:2-oxoglutarate aminotransferase | L-Cysteate + 2-Oxoglutarate <-> 3-Sulfopyruvate + L-Glutamate | cytosol | 2.6.1.1 | tphg:FUT81_09625 | -
3-Sulfino-L-Alanine:2-Oxoglutarate Aminotransferase | 3-Sulfinoalanine + 2-Oxoglutarate <-> 3-Sulfinopyruvate + L-Glutamate | cytosol | 2.6.1.1 | tphg:FUT81_09625 | -
CGT | L-Glutamate + Mercaptopyruvate <-> 2-Oxoglutarate + L-Cysteine | cytosol | 2.6.1.1, 2.6.1.3 | tphg:FUT81_09625 | -
L-Cysteine Hydrogen-Sulfide-Lyase (Deaminating; Pyruvate-Forming) | H2O + L-Cysteine -> NH3 + Pyruvate + H+ + H2S | cytosol | 4.1.99.1, 4.4.1.1, 4.4.1.28 | sam:MW0415 or fia:NA23_01565 or sau:SA0346 | -
Methionine Adenosyltransferase | H2O + ATP + L-Methionine -> Phosphate + PPi + S-Adenosyl-L-methionine + H+ | cytosol | 2.5.1.6 | sam:MW1728 | -
DNA (cytosine-5-)-methyltransferase | DNA cytosine + S-Adenosyl-L-methionine <-> DNA 5-methylcytosine + S-Adenosyl-homocysteine + H+ | cytosol | 2.1.1.37 | ank:AnaeK_3948 | -
S-Adenosyl-L-homocysteine homocysteinylribohydrolase | H2O + S-Adenosyl-homocysteine <-> S-Ribosylhomocysteine + Adenine | cytosol | 3.2.2.9 | sau:SA1427 | -
5'-methylthioadenosine nucleosidase | 5-Methylthioadenosine + H2O <-> 5-Methylthio-D-ribose + Adenine | cytosol | 3.2.2.16, 3.2.2.9 | sau:SA1427 | -
S-(5-deoxy-D-ribos-5-yl)-L-homocysteine homocysteine-lyase[(4S)-4,5-dihydroxypentan-2,3-dione-forming] | S-Ribosylhomocysteine -> N-(3-Oxododecanoyl)homoserine lactone + Homocysteine | cytosol | 4.4.1.21 | sau:SA1936 | -
5-Methyltetrahydropteroyltriglutamate---Homocysteine S-Methyltransferase | Homocysteine + 5-Methyltetrahydropteroyltri-L-glutamate -> L-Methionine + Tetrahydropteroyltri-L-glutamate | cytosol | 2.1.1.14 | sam:MW0332 | -
3-Mercaptolactate:NAD+ oxidoreductase | 3-Mercaptolactate + NAD <-> Mercaptopyruvate + NADH + H+ | cytosol | 1.1.1.27 | sau:SA0232 or sam:MW2521 | -
Homoserine O-Succinyltransferase | Succinyl-CoA + L-Homoserine -> CoA + O-Succinyl-L-homoserine | cytosol | 2.3.1.46 | sam:MW0012 | -
METBALT-RXN | O-Succinyl-L-homoserine + H2O -> 2-Oxobutyrate + NH3 + Succinate + H+ | cytosol | 2.5.1.48, 4.3.1.- | sam:MW0335 | -
Acetyl-CoA:L-homoserine O-acetyltransferase | Acetyl-CoA + L-Homoserine -> CoA + O-Acetyl-L-homoserine | cytosol | 2.3.1.31 | sam:MW0012 | -
L-Serine hydro-lyase (deaminating) | L-Serine <-> Dehydroalanine + H2O | cytosol | 4.3.1.17 | sau:SA2318 or sau:SA2319 | -

Genes: sau:SA0487, cnr:EB819_08515, mem:Memar_0453, carc:NY10_1407, sau:SA0471, sesp:BN6_39490, sam:MW1661, daa:AKL17_2636, sagr:SAIL_20510, sam:MW0335, sau:SA1427, sau:SA0232, sam:MW2521, sam:MW0415, fia:NA23_01565, sau:SA0346, suz:MS7_2567, mdv:C5Q96_00430, sam:MW0012, sau:SA1936, sau:SA2318, sau:SA2319, ank:AnaeK_3948, tphg:FUT81_09625, sam:MW1728, sam:MW0332

Subsystem: Cysteine and methionine metabolism